One subsystem of AGORA2 Escherichia coli C844 97, a genome-scale metabolic model of Escherichia coli C844 97, version 2.01: 5 reactions and 8 genes.

- ATP + H+ + Propionate -> Propinol adenylate + Diphosphate in the cytosol. Propanoate:CoA ligase (AMP-forming) irreversible, encoded by ECC84497_RS18435 or WP_000078225.1.
- Propinol adenylate + CoA <-> AMP + H+ + Propanoyl-CoA in the cytosol. Propinol Adenylate:Coa Ligase (AMP-Forming) Ec:6.2.1.17 Ec:6.2.1.1, encoded by WP_000078225.1 or ECC84497_RS18435.
- ATP + D-glycerate -> 3-Phospho-D-glycerate + ADP + H+ in the cytosol. ATP:(R)-Glycerate 3-Phosphotransferase Ec:2.7.1.31, encoded by (WP_001346352.1 or ECC84497_RS11095) or (WP_001347034.1 or ECC84497_RS04150 or ECC84497_RS13725).
- Isocitrate + NADP+ <-> oxalatosuccinate(3-) + H+ + NADPH in the cytosol. Isocitrate:NADP+ Oxidoreductase (Decarboxylating) Ec:1.1.1.42, encoded by ECC84497_RS05800.
- oxalatosuccinate(3-) + H+ -> 2-Oxoglutarate + CO2 in the cytosol. Oxalosuccinate:NADP+ Oxidoreductase (Decarboxylating) Ec:1.1.1.42, encoded by ECC84497_RS05800.

Genes: ECC84497_RS05800, WP_000078225.1, ECC84497_RS18435, WP_001346352.1, ECC84497_RS11095, WP_001347034.1, ECC84497_RS04150, ECC84497_RS13725

Subsystem: Unassigned